N-glycan degradation in Escherichia coli HS
Subsystem of AGORA2 Escherichia coli HS, a genome-scale metabolic model of Escherichia coli HS, version 2.01. It holds 6 reactions and 7 genes.

1. CMP-N-acetylneuraminate:alpha-N-acetylneuraminyl-2,3-beta-D-galactoside alpha-2,8-N-acetylneuraminyltransferase (ANANBGANANT)
   CMP-N-acetyl-beta-neuraminate(2-) + alpha-N-acetylneuraminosyl-(2->3)-beta-D-galactosyl-(1->4)-beta-D-glucosylceramide(1-) <=> CMP + GD3 + H+  (cytosol)
   Genes: WP_000347235.1 or ECHS_RS02440

2. CMP-N-acetylneuraminate:alpha-N-acetylneuraminyl-2,3-beta-D-galactoside alpha-2,8-N-acetylneuraminyltransferase (ANANGAANT)
   alpha-N-Acetylneuraminyl-2,3-beta-D-galactosyl-R + CMP-N-acetyl-beta-neuraminate(2-) <=> alpha-N-Acetylneuraminyl-2,8-alpha-N-acetylneuraminyl-2,3-beta-D- galactosyl-R + CMP + H+  (cytosol)
   Genes: WP_000347235.1 or ECHS_RS02440

3. Acylneuraminyl hydrolase (ANH)
   N-acetylneuraminate + GT1b <=> GQ1 + H2O  (cytosol)
   Genes: WP_000871504.1

4. Acylneuraminyl hydrolase (ANMNLH)
   N-acetylneuraminate + D-galactosyl-N-acylsphingosine + H+ <=> N-Acetylneuraminyl-Galactosylceramide + H2O  (cytosol)
   Genes: WP_000871504.1

5. D-Galactosyl-N-acetyl-D-galactosaminyl-(N-acetylneuraminyl)-D- galactosyl-D-glucosylceramide galactohydrolase (GAGDGGCGH)
   ganglioside GM1 + H2O <=> N-Acetyl-D-galactosaminyl-1,4-beta-N-acetylneuraminyl-2,3-alpha-D- galactosyl-1,4-beta-D-glucosylceramide + D-Galactose  (cytosol)
   Genes: WP_000177922.1 or ECHS_RS02055

6. UDP-alpha-D-galactose:D-galactosyl-(1->4)-beta-D-glucosyl-R 3-beta-galactosyltransferase (GALGGT)
   D-Galactosyl-1,4-beta-D-glucosyl-R + UDP-D-galactose(2-) <=> D-Galactosyl-1,3-beta-D-galactosyl-1,4-beta-D-glucosyl-R + H+ + UDP  (cytosol)
   Genes: ECHS_RS00915 or WP_000139654.1